Heme synthesis in Lactobacillus coryniformis subsp. coryniformis CECT 5711
Subsystem of AGORA 1.03 Lactobacillus coryniformis subsp. coryniformis CECT 5711, a genome-scale metabolic model of Lactobacillus coryniformis subsp. coryniformis CECT 5711. It holds 6 reactions and 7 genes.

1. Coproporphyrinogen Oxidase (O2 Required), EC 1.3.3.3
   Coproporphyrinogen III + 2 proton + O2 → 2 carbon dioxide + 2 Water + Protoporphyrinogen IX  (cytosol)
   Genes: g.25201.CDS.4

2. Ferrochelatase, Cytosol
   Fe2+ + Protoporphyrin → 2 proton + Protoheme  (cytosol)
   Genes: g.25201.CDS.2616 or g.25201.CDS.772

3. glutamate-1-semialdehyde aminotransferase, EC 5.4.3.8
   L-Glutamate 1-semialdehyde ⇌ 5-Amino-4-oxopentanoate  (cytosol)
   Genes: g.25201.CDS.850

4. Porphobilinogen Synthase, EC 4.2.1.24
   2 5-Amino-4-oxopentanoate → 2 Water + proton + Porphobilinogen  (cytosol)
   Genes: g.25201.CDS.716

5. Hydroxymethylbilane Synthase, EC 2.5.1.61, 4.3.1.8
   Water + 4 Porphobilinogen → Hydroxymethylbilane + 4 Ammonium  (cytosol)
   Genes: g.25201.CDS.143

6. Uroporphyrinogen-Iii Synthase, EC 4.2.1.75
   Hydroxymethylbilane → Water + Uroporphyrinogen III  (cytosol)
   Genes: g.25201.CDS.313